# Fatty acid metabolism - Paraburkholderia acidiphila
KEGG pathway pacp01212
Organism: Paraburkholderia acidiphila (Prokaryotes > Bacteria > Betaproteobacteria > Paraburkholderia)
Genes are placed on KEGG's reference pathway by orthology. The organism may not use every step.
Class: Pathway map

[Fatty acid biosynthesis, elongation (module M00083, complete in this genome)]
(1) Acetyl-[acyl-carrier protein] + Malonyl-[acyl-carrier protein] => Acetoacetyl-[acp]. Acetyl-[acyl-carrier protein] + Malonyl-[acyl-carrier protein] <=> Acetoacetyl-[acp] + CO2 + Acyl-carrier protein (R04355, EC 2.3.1.179, 2.3.1.41). Catalysed by 3-oxoacyl-[acyl-carrier-protein] synthase I: FAZ97_18920, FAZ97_18940, FAZ97_33860; 3-oxoacyl-[acyl-carrier-protein] synthase II: fabF (FAZ97_09770), FAZ97_18935.
(2) Acetoacetyl-[acp] => (3R)-3-Hydroxybutanoyl-[acyl-carrier protein]. (3R)-3-Hydroxybutanoyl-[acyl-carrier protein] + NADP+ <=> Acetoacetyl-[acp] + NADPH + H+ (R04533, EC 1.1.1.100). Catalysed by 3-oxoacyl-[acyl-carrier protein] reductase: FAZ97_03820, FAZ97_04365, FAZ97_08955, FAZ97_09595, fabG (FAZ97_09780), fabG (FAZ97_18930), FAZ97_21255, FAZ97_26090, FAZ97_27475, FAZ97_28130, FAZ97_29490, FAZ97_29615, FAZ97_29785, FAZ97_29915, fabG (FAZ97_33820).
(3) (3R)-3-Hydroxybutanoyl-[acyl-carrier protein] => But-2-enoyl-[acyl-carrier protein]. (3R)-3-Hydroxybutanoyl-[acyl-carrier protein] <=> But-2-enoyl-[acyl-carrier protein] + H2O (R04428, EC 4.2.1.59). Catalysed by 3-hydroxyacyl-[acyl-carrier-protein] dehydratase: fabZ (FAZ97_06355).
(4) But-2-enoyl-[acyl-carrier protein] => Butyryl-[acp]. Butyryl-[acp] + NAD+ <=> But-2-enoyl-[acyl-carrier protein] + NADH + H+ (R04429, EC 1.3.1.9). Catalysed by enoyl-[acyl-carrier protein] reductase I: fabI (FAZ97_00955), fabI (FAZ97_06045). Alternatively: Butyryl-[acp] + NADP+ <=> But-2-enoyl-[acyl-carrier protein] + NADPH + H+ (R04430, EC 1.3.1.10). Catalysed by enoyl-[acyl-carrier protein] reductase I: fabI.
(5) Butyryl-[acp] + Malonyl-[acyl-carrier protein] => 3-Oxohexanoyl-[acp]. Butyryl-[acp] + Malonyl-[acyl-carrier protein] <=> 3-Oxohexanoyl-[acp] + CO2 + Acyl-carrier protein (R04952, EC 2.3.1.179, 2.3.1.41). Catalysed by 3-oxoacyl-[acyl-carrier-protein] synthase I: FAZ97_18920, FAZ97_18940, FAZ97_33860; 3-oxoacyl-[acyl-carrier-protein] synthase II: fabF, FAZ97_18935.
(6) 3-Oxohexanoyl-[acp] => (3R)-3-Hydroxyhexanoyl-[acyl-carrier protein]. (3R)-3-Hydroxyhexanoyl-[acyl-carrier protein] + NADP+ <=> 3-Oxohexanoyl-[acp] + NADPH + H+ (R04953, EC 1.1.1.100). Catalysed by 3-oxoacyl-[acyl-carrier protein] reductase: FAZ97_03820, FAZ97_04365, FAZ97_08955, FAZ97_09595, fabG, FAZ97_21255, FAZ97_26090, FAZ97_27475, FAZ97_28130, FAZ97_29490, FAZ97_29615, FAZ97_29785, FAZ97_29915.
(7) (3R)-3-Hydroxyhexanoyl-[acyl-carrier protein] => trans-Hex-2-enoyl-[acp]. (3R)-3-Hydroxyhexanoyl-[acyl-carrier protein] <=> trans-Hex-2-enoyl-[acp] + H2O (R04954, EC 4.2.1.59). Catalysed by 3-hydroxyacyl-[acyl-carrier-protein] dehydratase: fabZ.
(8) trans-Hex-2-enoyl-[acp] => Hexanoyl-[acp]. Hexanoyl-[acp] + NAD+ <=> trans-Hex-2-enoyl-[acp] + NADH + H+ (R04955, EC 1.3.1.9). Catalysed by enoyl-[acyl-carrier protein] reductase I: fabI. Alternatively: Hexanoyl-[acp] + NADP+ <=> trans-Hex-2-enoyl-[acp] + NADPH + H+ (R04956, EC 1.3.1.10). Catalysed by enoyl-[acyl-carrier protein] reductase I: fabI.
(9) Hexanoyl-[acp] + Malonyl-[acyl-carrier protein] => 3-Oxooctanoyl-[acp]. Hexanoyl-[acp] + Malonyl-[acyl-carrier protein] <=> 3-Oxooctanoyl-[acp] + CO2 + Acyl-carrier protein (R04957, EC 2.3.1.179, 2.3.1.41). Catalysed by 3-oxoacyl-[acyl-carrier-protein] synthase I: FAZ97_18920, FAZ97_18940, FAZ97_33860; 3-oxoacyl-[acyl-carrier-protein] synthase II: fabF, FAZ97_18935.
(10) 3-Oxooctanoyl-[acp] => (3R)-3-Hydroxyoctanoyl-[acyl-carrier protein]. (3R)-3-Hydroxyoctanoyl-[acyl-carrier protein] + NADP+ <=> 3-Oxooctanoyl-[acp] + NADPH + H+ (R04536, EC 1.1.1.100). Catalysed by 3-oxoacyl-[acyl-carrier protein] reductase: FAZ97_03820, FAZ97_04365, FAZ97_08955, FAZ97_09595, fabG, FAZ97_21255, FAZ97_26090, FAZ97_27475, FAZ97_28130, FAZ97_29490, FAZ97_29615, FAZ97_29785, FAZ97_29915.
(11) (3R)-3-Hydroxyoctanoyl-[acyl-carrier protein] => trans-Oct-2-enoyl-[acp]. (3R)-3-Hydroxyoctanoyl-[acyl-carrier protein] <=> trans-Oct-2-enoyl-[acp] + H2O (R04537, EC 4.2.1.59). Catalysed by 3-hydroxyacyl-[acyl-carrier-protein] dehydratase: fabZ.
(12) trans-Oct-2-enoyl-[acp] => Octanoyl-[acp]. Octanoyl-[acp] + NAD+ <=> trans-Oct-2-enoyl-[acp] + NADH + H+ (R04958, EC 1.3.1.9). Catalysed by enoyl-[acyl-carrier protein] reductase I: fabI. Alternatively: Octanoyl-[acp] + NADP+ <=> trans-Oct-2-enoyl-[acp] + NADPH + H+ (R04959, EC 1.3.1.10). Catalysed by enoyl-[acyl-carrier protein] reductase I: fabI.
(13) Octanoyl-[acp] + Malonyl-[acyl-carrier protein] => 3-Oxodecanoyl-[acp]. Octanoyl-[acp] + Malonyl-[acyl-carrier protein] <=> 3-Oxodecanoyl-[acp] + CO2 + Acyl-carrier protein (R04960, EC 2.3.1.179, 2.3.1.41). Catalysed by 3-oxoacyl-[acyl-carrier-protein] synthase I: FAZ97_18920, FAZ97_18940, FAZ97_33860; 3-oxoacyl-[acyl-carrier-protein] synthase II: fabF, FAZ97_18935.
(14) 3-Oxodecanoyl-[acp] => (3R)-3-Hydroxydecanoyl-[acyl-carrier protein]. (3R)-3-Hydroxydecanoyl-[acyl-carrier protein] + NADP+ <=> 3-Oxodecanoyl-[acp] + NADPH (R04534, EC 1.1.1.100). Catalysed by 3-oxoacyl-[acyl-carrier protein] reductase: FAZ97_03820, FAZ97_04365, FAZ97_08955, FAZ97_09595, fabG, FAZ97_21255, FAZ97_26090, FAZ97_27475, FAZ97_28130, FAZ97_29490, FAZ97_29615, FAZ97_29785, FAZ97_29915.
(15) (3R)-3-Hydroxydecanoyl-[acyl-carrier protein] => trans-Dec-2-enoyl-[acp]. (3R)-3-Hydroxydecanoyl-[acyl-carrier protein] <=> trans-Dec-2-enoyl-[acp] + H2O (R04535, EC 4.2.1.59). Catalysed by 3-hydroxyacyl-[acyl-carrier-protein] dehydratase: fabZ.
(16) trans-Dec-2-enoyl-[acp] => Decanoyl-[acp]. Decanoyl-[acp] + NAD+ <=> trans-Dec-2-enoyl-[acp] + NADH + H+ (R04961, EC 1.3.1.9). Catalysed by enoyl-[acyl-carrier protein] reductase I: fabI. Alternatively: Decanoyl-[acp] + NADP+ <=> trans-Dec-2-enoyl-[acp] + NADPH + H+ (R04962, EC 1.3.1.10). Catalysed by enoyl-[acyl-carrier protein] reductase I: fabI.
(17) Decanoyl-[acp] + Malonyl-[acyl-carrier protein] => 3-Oxododecanoyl-[acp]. Decanoyl-[acp] + Malonyl-[acyl-carrier protein] <=> 3-Oxododecanoyl-[acp] + CO2 + Acyl-carrier protein (R04963, EC 2.3.1.179, 2.3.1.41). Catalysed by 3-oxoacyl-[acyl-carrier-protein] synthase I: FAZ97_18920, FAZ97_18940, FAZ97_33860; 3-oxoacyl-[acyl-carrier-protein] synthase II: fabF, FAZ97_18935.
(18) 3-Oxododecanoyl-[acp] => (3R)-3-Hydroxydodecanoyl-[acyl-carrier protein]. (3R)-3-Hydroxydodecanoyl-[acyl-carrier protein] + NADP+ <=> 3-Oxododecanoyl-[acp] + NADPH + H+ (R04964, EC 1.1.1.100). Catalysed by 3-oxoacyl-[acyl-carrier protein] reductase: FAZ97_03820, FAZ97_04365, FAZ97_08955, FAZ97_09595, fabG, FAZ97_21255, FAZ97_26090, FAZ97_27475, FAZ97_28130, FAZ97_29490, FAZ97_29615, FAZ97_29785, FAZ97_29915.
(19) (3R)-3-Hydroxydodecanoyl-[acyl-carrier protein] => trans-Dodec-2-enoyl-[acp]. (3R)-3-Hydroxydodecanoyl-[acyl-carrier protein] <=> trans-Dodec-2-enoyl-[acp] + H2O (R04965, EC 4.2.1.59). Catalysed by 3-hydroxyacyl-[acyl-carrier-protein] dehydratase: fabZ.
(20) trans-Dodec-2-enoyl-[acp] => Dodecanoyl-[acyl-carrier protein]. Dodecanoyl-[acyl-carrier protein] + NAD+ <=> trans-Dodec-2-enoyl-[acp] + NADH + H+ (R04724, EC 1.3.1.9). Catalysed by enoyl-[acyl-carrier protein] reductase I: fabI. Alternatively: Dodecanoyl-[acyl-carrier protein] + NADP+ <=> trans-Dodec-2-enoyl-[acp] + NADPH + H+ (R04725, EC 1.3.1.10). Catalysed by enoyl-[acyl-carrier protein] reductase I: fabI.
(21) Dodecanoyl-[acyl-carrier protein] + Malonyl-[acyl-carrier protein] => 3-Oxotetradecanoyl-[acp]. Dodecanoyl-[acyl-carrier protein] + Malonyl-[acyl-carrier protein] <=> 3-Oxotetradecanoyl-[acp] + CO2 + Acyl-carrier protein (R04726, EC 2.3.1.179, 2.3.1.41). Catalysed by 3-oxoacyl-[acyl-carrier-protein] synthase I: FAZ97_18920, FAZ97_18940, FAZ97_33860; 3-oxoacyl-[acyl-carrier-protein] synthase II: fabF, FAZ97_18935.
(22) 3-Oxotetradecanoyl-[acp] => (3R)-3-Hydroxytetradecanoyl-[acyl-carrier protein]. (3R)-3-Hydroxytetradecanoyl-[acyl-carrier protein] + NADP+ <=> 3-Oxotetradecanoyl-[acp] + NADPH + H+ (R04566, EC 1.1.1.100). Catalysed by 3-oxoacyl-[acyl-carrier protein] reductase: FAZ97_03820, FAZ97_04365, FAZ97_08955, FAZ97_09595, fabG, FAZ97_21255, FAZ97_26090, FAZ97_27475, FAZ97_28130, FAZ97_29490, FAZ97_29615, FAZ97_29785, FAZ97_29915.
(23) (3R)-3-Hydroxytetradecanoyl-[acyl-carrier protein] => trans-Tetradec-2-enoyl-[acp]. (3R)-3-Hydroxytetradecanoyl-[acyl-carrier protein] <=> trans-Tetradec-2-enoyl-[acp] + H2O (R04568, EC 4.2.1.59). Catalysed by 3-hydroxyacyl-[acyl-carrier-protein] dehydratase: fabZ.
(24) trans-Tetradec-2-enoyl-[acp] => Tetradecanoyl-[acp]. Tetradecanoyl-[acp] + NAD+ <=> trans-Tetradec-2-enoyl-[acp] + NADH + H+ (R04966, EC 1.3.1.9). Catalysed by enoyl-[acyl-carrier protein] reductase I: fabI. Alternatively: Tetradecanoyl-[acp] + NADP+ <=> trans-Tetradec-2-enoyl-[acp] + NADPH + H+ (R04967, EC 1.3.1.10). Catalysed by enoyl-[acyl-carrier protein] reductase I: fabI.
(25) Tetradecanoyl-[acp] + Malonyl-[acyl-carrier protein] => 3-Oxohexadecanoyl-[acp]. Tetradecanoyl-[acp] + Malonyl-[acyl-carrier protein] <=> 3-Oxohexadecanoyl-[acp] + CO2 + Acyl-carrier protein (R04968, EC 2.3.1.179, 2.3.1.41). Catalysed by 3-oxoacyl-[acyl-carrier-protein] synthase I: FAZ97_18920, FAZ97_18940, FAZ97_33860; 3-oxoacyl-[acyl-carrier-protein] synthase II: fabF, FAZ97_18935.
(26) 3-Oxohexadecanoyl-[acp] => (3R)-3-Hydroxypalmitoyl-[acyl-carrier protein]. (3R)-3-Hydroxypalmitoyl-[acyl-carrier protein] + NADP+ <=> 3-Oxohexadecanoyl-[acp] + NADPH + H+ (R04543, EC 1.1.1.100). Catalysed by 3-oxoacyl-[acyl-carrier protein] reductase: FAZ97_03820, FAZ97_04365, FAZ97_08955, FAZ97_09595, fabG, FAZ97_21255, FAZ97_26090, FAZ97_27475, FAZ97_28130, FAZ97_29490, FAZ97_29615, FAZ97_29785, FAZ97_29915.
(27) (3R)-3-Hydroxypalmitoyl-[acyl-carrier protein] => trans-Hexadec-2-enoyl-[acp]. (3R)-3-Hydroxypalmitoyl-[acyl-carrier protein] <=> trans-Hexadec-2-enoyl-[acp] + H2O (R04544, EC 4.2.1.59). Catalysed by 3-hydroxyacyl-[acyl-carrier-protein] dehydratase: fabZ.
(28) trans-Hexadec-2-enoyl-[acp] => Hexadecanoyl-[acp]. Hexadecanoyl-[acp] + NAD+ <=> trans-Hexadec-2-enoyl-[acp] + NADH + H+ (R04969, EC 1.3.1.9). Catalysed by enoyl-[acyl-carrier protein] reductase I: fabI. Alternatively: Hexadecanoyl-[acp] + NADP+ <=> trans-Hexadec-2-enoyl-[acp] + NADPH + H+ (R04970, EC 1.3.1.10). Catalysed by enoyl-[acyl-carrier protein] reductase I: fabI.

[beta-Oxidation (module M00087, complete in this genome)]
(1) Palmitoyl-CoA => trans-Hexadec-2-enoyl-CoA. Palmitoyl-CoA + FAD <=> trans-Hexadec-2-enoyl-CoA + FADH2 (R01279, EC 1.3.8.7, 1.3.8.8). Catalysed by acyl-CoA dehydrogenase: FAZ97_03040, FAZ97_04675, FAZ97_08810, FAZ97_09575, FAZ97_19905, FAZ97_21545, FAZ97_21870, FAZ97_33245; long-chain-acyl-CoA dehydrogenase: FAZ97_33300.
(2) trans-Hexadec-2-enoyl-CoA <=> (S)-3-Hydroxyhexadecanoyl-CoA. (S)-3-Hydroxyhexadecanoyl-CoA <=> trans-Hexadec-2-enoyl-CoA + H2O (R04738, EC 4.2.1.17). Catalysed by enoyl-CoA hydratase: FAZ97_12470.
(3) (S)-3-Hydroxyhexadecanoyl-CoA <=> 3-Oxopalmitoyl-CoA. (S)-3-Hydroxyhexadecanoyl-CoA + NAD+ <=> 3-Oxopalmitoyl-CoA + NADH + H+ (R04737, EC 1.1.1.35). Catalysed by 3-hydroxyacyl-CoA dehydrogenase: FAZ97_07145, FAZ97_12010, FAZ97_15015, FAZ97_15640, FAZ97_26635.
(4) 3-Oxopalmitoyl-CoA <=> Tetradecanoyl-CoA + Acetyl-CoA. Tetradecanoyl-CoA + Acetyl-CoA <=> CoA + 3-Oxopalmitoyl-CoA (R03991, EC 2.3.1.16). Catalysed by acetyl-CoA acyltransferase: FAZ97_07135, FAZ97_12005, FAZ97_15645, FAZ97_33285.
(5) Tetradecanoyl-CoA => trans-Tetradec-2-enoyl-CoA. Tetradecanoyl-CoA + FAD <=> trans-Tetradec-2-enoyl-CoA + FADH2 (R03990, EC 1.3.8.7, 1.3.8.8). Catalysed by acyl-CoA dehydrogenase: FAZ97_03040, FAZ97_04675, FAZ97_08810, FAZ97_09575, FAZ97_19905, FAZ97_21545, FAZ97_21870, FAZ97_33245; long-chain-acyl-CoA dehydrogenase: FAZ97_33300.
(6) trans-Tetradec-2-enoyl-CoA <=> (S)-3-Hydroxytetradecanoyl-CoA. (S)-3-Hydroxytetradecanoyl-CoA <=> trans-Tetradec-2-enoyl-CoA + H2O (R04740, EC 4.2.1.17). Catalysed by enoyl-CoA hydratase: FAZ97_12470.
(7) (S)-3-Hydroxytetradecanoyl-CoA <=> 3-Oxotetradecanoyl-CoA. (S)-3-Hydroxytetradecanoyl-CoA + NAD+ <=> 3-Oxotetradecanoyl-CoA + NADH (R04739, EC 1.1.1.35). Catalysed by 3-hydroxyacyl-CoA dehydrogenase: FAZ97_07145, FAZ97_12010, FAZ97_15015, FAZ97_15640, FAZ97_26635.
(8) 3-Oxotetradecanoyl-CoA <=> Lauroyl-CoA + Acetyl-CoA. Lauroyl-CoA + Acetyl-CoA <=> CoA + 3-Oxotetradecanoyl-CoA (R03858, EC 2.3.1.16). Catalysed by acetyl-CoA acyltransferase: FAZ97_07135, FAZ97_12005, FAZ97_15645, FAZ97_33285.
(9) Lauroyl-CoA => 2-trans-Dodecenoyl-CoA. Lauroyl-CoA + FAD <=> 2-trans-Dodecenoyl-CoA + FADH2 (R03857, EC 1.3.8.7, 1.3.8.8). Catalysed by acyl-CoA dehydrogenase: FAZ97_03040, FAZ97_04675, FAZ97_08810, FAZ97_09575, FAZ97_19905, FAZ97_21545, FAZ97_21870, FAZ97_33245; long-chain-acyl-CoA dehydrogenase: FAZ97_33300.
(10) 2-trans-Dodecenoyl-CoA <=> (S)-3-Hydroxydodecanoyl-CoA. (S)-3-Hydroxydodecanoyl-CoA <=> 2-trans-Dodecenoyl-CoA + H2O (R04170, EC 4.2.1.17). Catalysed by enoyl-CoA hydratase: FAZ97_12470.
(11) (S)-3-Hydroxydodecanoyl-CoA <=> 3-Oxododecanoyl-CoA. (S)-3-Hydroxydodecanoyl-CoA + NAD+ <=> 3-Oxododecanoyl-CoA + NADH + H+ (R04741, EC 1.1.1.35). Catalysed by 3-hydroxyacyl-CoA dehydrogenase: FAZ97_07145, FAZ97_12010, FAZ97_15015, FAZ97_15640, FAZ97_26635.
(12) 3-Oxododecanoyl-CoA <=> Decanoyl-CoA + Acetyl-CoA. Decanoyl-CoA + Acetyl-CoA <=> CoA + 3-Oxododecanoyl-CoA (R04742, EC 2.3.1.16). Catalysed by acetyl-CoA acyltransferase: FAZ97_07135, FAZ97_12005, FAZ97_15645, FAZ97_33285.
(13) Decanoyl-CoA => trans-Dec-2-enoyl-CoA. Decanoyl-CoA + FAD <=> trans-Dec-2-enoyl-CoA + FADH2 (R04754, EC 1.3.8.7, 1.3.8.8). Catalysed by acyl-CoA dehydrogenase: FAZ97_03040, FAZ97_04675, FAZ97_08810, FAZ97_09575, FAZ97_19905, FAZ97_21545, FAZ97_21870, FAZ97_33245; long-chain-acyl-CoA dehydrogenase: FAZ97_33300.
(14) trans-Dec-2-enoyl-CoA <=> (S)-Hydroxydecanoyl-CoA. (S)-Hydroxydecanoyl-CoA <=> trans-Dec-2-enoyl-CoA + H2O (R04744, EC 4.2.1.17). Catalysed by enoyl-CoA hydratase: FAZ97_12470.
(15) (S)-Hydroxydecanoyl-CoA <=> 3-Oxodecanoyl-CoA. (S)-Hydroxydecanoyl-CoA + NAD+ <=> 3-Oxodecanoyl-CoA + NADH + H+ (R04743, EC 1.1.1.35). Catalysed by 3-hydroxyacyl-CoA dehydrogenase: FAZ97_07145, FAZ97_12010, FAZ97_15015, FAZ97_15640, FAZ97_26635.
(16) 3-Oxodecanoyl-CoA <=> Octanoyl-CoA + Acetyl-CoA. Octanoyl-CoA + Acetyl-CoA <=> CoA + 3-Oxodecanoyl-CoA (R03778, EC 2.3.1.16). Catalysed by acetyl-CoA acyltransferase: FAZ97_07135, FAZ97_12005, FAZ97_15645, FAZ97_33285.
(17) Octanoyl-CoA => trans-Oct-2-enoyl-CoA. Octanoyl-CoA + FAD <=> trans-Oct-2-enoyl-CoA + FADH2 (R03777, EC 1.3.8.7, 1.3.8.8). Catalysed by acyl-CoA dehydrogenase: FAZ97_03040, FAZ97_04675, FAZ97_08810, FAZ97_09575, FAZ97_19905, FAZ97_21545, FAZ97_21870, FAZ97_33245; long-chain-acyl-CoA dehydrogenase: FAZ97_33300.
(18) trans-Oct-2-enoyl-CoA <=> (S)-3-Hydroxyoctanoyl-CoA. (S)-3-Hydroxyoctanoyl-CoA <=> trans-Oct-2-enoyl-CoA + H2O (R04746, EC 4.2.1.17). Catalysed by enoyl-CoA hydratase: FAZ97_12470.
(19) (S)-3-Hydroxyoctanoyl-CoA <=> 3-Oxooctanoyl-CoA. (S)-3-Hydroxyoctanoyl-CoA + NAD+ <=> 3-Oxooctanoyl-CoA + NADH + H+ (R04745, EC 1.1.1.35). Catalysed by 3-hydroxyacyl-CoA dehydrogenase: FAZ97_07145, FAZ97_12010, FAZ97_15015, FAZ97_15640, FAZ97_26635.
(20) 3-Oxooctanoyl-CoA <=> Hexanoyl-CoA + Acetyl-CoA. Hexanoyl-CoA + Acetyl-CoA <=> CoA + 3-Oxooctanoyl-CoA (R04747, EC 2.3.1.16). Catalysed by acetyl-CoA acyltransferase: FAZ97_07135, FAZ97_12005, FAZ97_15645, FAZ97_33285.
(21) Hexanoyl-CoA => trans-Hex-2-enoyl-CoA. Hexanoyl-CoA + FAD <=> trans-Hex-2-enoyl-CoA + FADH2 (R04751, EC 1.3.8.7, 1.3.8.8). Catalysed by acyl-CoA dehydrogenase: FAZ97_03040, FAZ97_04675, FAZ97_08810, FAZ97_09575, FAZ97_19905, FAZ97_21545, FAZ97_21870, FAZ97_33245; long-chain-acyl-CoA dehydrogenase: FAZ97_33300.
(22) trans-Hex-2-enoyl-CoA <=> (S)-Hydroxyhexanoyl-CoA. (S)-Hydroxyhexanoyl-CoA <=> trans-Hex-2-enoyl-CoA + H2O (R04749, EC 4.2.1.17). Catalysed by enoyl-CoA hydratase: FAZ97_12470.
(23) (S)-Hydroxyhexanoyl-CoA <=> 3-Oxohexanoyl-CoA. (S)-Hydroxyhexanoyl-CoA + NAD+ <=> 3-Oxohexanoyl-CoA + NADH + H+ (R04748, EC 1.1.1.35). Catalysed by 3-hydroxyacyl-CoA dehydrogenase: FAZ97_07145, FAZ97_12010, FAZ97_15015, FAZ97_15640, FAZ97_26635.
(24) 3-Oxohexanoyl-CoA <=> Butanoyl-CoA + Acetyl-CoA. Acetyl-CoA + Butanoyl-CoA <=> CoA + 3-Oxohexanoyl-CoA (R01177, EC 2.3.1.16, 2.3.1.9). Catalysed by acetyl-CoA C-acetyltransferase: FAZ97_07410, FAZ97_07440, FAZ97_08845, FAZ97_10670, FAZ97_19635, FAZ97_23090, FAZ97_26520, FAZ97_26640; acetyl-CoA acyltransferase: FAZ97_07135, FAZ97_12005, FAZ97_15645, FAZ97_33285.
(25) Butanoyl-CoA <=> Crotonoyl-CoA. Butanoyl-CoA + FAD <=> FADH2 + Crotonoyl-CoA (R01175, EC 1.3.8.7). Catalysed by acyl-CoA dehydrogenase: FAZ97_03040, FAZ97_04675, FAZ97_08810, FAZ97_09575, FAZ97_19905, FAZ97_21545, FAZ97_21870, FAZ97_33245.
(26) Crotonoyl-CoA <=> (S)-3-Hydroxybutanoyl-CoA. (S)-3-Hydroxybutanoyl-CoA <=> Crotonoyl-CoA + H2O (R03026, EC 4.2.1.17). Catalysed by enoyl-CoA hydratase: FAZ97_12470.
(27) (S)-3-Hydroxybutanoyl-CoA <=> Acetoacetyl-CoA. (S)-3-Hydroxybutanoyl-CoA + NAD+ <=> Acetoacetyl-CoA + NADH + H+ (R01975, EC 1.1.1.35). Catalysed by 3-hydroxyacyl-CoA dehydrogenase: FAZ97_07145, FAZ97_12010, FAZ97_15015, FAZ97_15640, FAZ97_26635.
(28) Acetoacetyl-CoA <=> Acetyl-CoA. 2 Acetyl-CoA <=> CoA + Acetoacetyl-CoA (R00238, EC 2.3.1.16, 2.3.1.9). Catalysed by acetyl-CoA C-acetyltransferase: FAZ97_07410, FAZ97_07440, FAZ97_08845, FAZ97_10670, FAZ97_19635, FAZ97_23090, FAZ97_26520, FAZ97_26640; acetyl-CoA acyltransferase: FAZ97_07135, FAZ97_12005, FAZ97_15645, FAZ97_33285.

[Fatty acid biosynthesis, initiation (module M00082, complete in this genome)]
(1) Acetyl-CoA => Malonyl-CoA. ATP + Acetyl-CoA + HCO3- <=> ADP + Orthophosphate + Malonyl-CoA (R00742, EC 6.4.1.2). Catalysed by acetyl-CoA carboxylase, biotin carboxylase subunit: accC (FAZ97_12150); acetyl-CoA carboxylase carboxyl transferase subunit alpha: FAZ97_06020; acetyl-CoA carboxylase carboxyl transferase subunit beta: FAZ97_22230; acetyl-CoA carboxylase biotin carboxyl carrier protein: FAZ97_12145.
(2) Malonyl-CoA => Malonyl-[acyl-carrier protein]. Malonyl-CoA + Acyl-carrier protein <=> CoA + Malonyl-[acyl-carrier protein] (R01626, EC 2.3.1.39). Catalysed by [acyl-carrier-protein] S-malonyltransferase: fabD (FAZ97_09785).
(3) From the substrate of step 1: Acetyl-CoA => Acetyl-[acyl-carrier protein]. Reaction R01624. No gene is listed for this step.
(4) Acetyl-[acyl-carrier protein] + Malonyl-[acyl-carrier protein] => Acetoacetyl-[acp]. Reaction R04355 (FAZ97_18920, FAZ97_18940, FAZ97_33860, fabF, FAZ97_18935), as in step 1 of module M00083.
- Alternative to steps 3-4: Acetyl-CoA + Malonyl-[acyl-carrier protein] => Acetoacetyl-[acp]. Acetyl-CoA + Malonyl-[acyl-carrier protein] <=> Acetoacetyl-[acp] + CoA + CO2 (R10707, EC 2.3.1.180). Catalysed by 3-oxoacyl-[acyl-carrier-protein] synthase III: fabH (FAZ97_09790).

[Further reactions]
- Hexadecanoic acid => Palmitoyl-CoA. ATP + Hexadecanoic acid + CoA <=> AMP + Palmitoyl-CoA + Diphosphate (R01280, EC 6.2.1.3). Catalysed by long-chain-fatty-acid---CoA ligase: FAZ97_08140, FAZ97_08870, FAZ97_12430, FAZ97_15535, FAZ97_18685, FAZ97_21845, FAZ97_26600, FAZ97_28450, FAZ97_31950, FAZ97_33295.
- Hexadecanoyl-[acp] => 3-Oxostearoyl-[acp]. Hexadecanoyl-[acp] + Malonyl-[acyl-carrier protein] <=> 3-Oxostearoyl-[acp] + Acyl-carrier protein + CO2 (R07762, EC 2.3.1.179, 2.3.1.41). Catalysed by 3-oxoacyl-[acyl-carrier-protein] synthase I: FAZ97_18920, FAZ97_18940, FAZ97_33860; 3-oxoacyl-[acyl-carrier-protein] synthase II: fabF, FAZ97_18935.
- 3-Oxostearoyl-[acp] => (3R)-3-Hydroxyoctadecanoyl-[acyl-carrier protein]. 3-Oxostearoyl-[acp] + NADPH + H+ <=> (3R)-3-Hydroxyoctadecanoyl-[acyl-carrier protein] + NADP+ (R07763, EC 1.1.1.100). Catalysed by 3-oxoacyl-[acyl-carrier protein] reductase: FAZ97_03820, FAZ97_04365, FAZ97_08955, FAZ97_09595, fabG, FAZ97_21255, FAZ97_26090, FAZ97_27475, FAZ97_28130, FAZ97_29490, FAZ97_29615, FAZ97_29785, FAZ97_29915.
- (3R)-3-Hydroxyoctadecanoyl-[acyl-carrier protein] => (2E)-Octadecenoyl-[acp]. (3R)-3-Hydroxyoctadecanoyl-[acyl-carrier protein] <=> (2E)-Octadecenoyl-[acp] + H2O (R07764, EC 2.3.1.-, 4.2.1.-). Catalysed by 3-hydroxyacyl-[acyl-carrier-protein] dehydratase: fabZ.
- (2E)-Octadecenoyl-[acp] => Octadecanoyl-[acyl-carrier protein]. (2E)-Octadecenoyl-[acp] + NADH + H+ <=> Octadecanoyl-[acyl-carrier protein] + NAD+ (R07765, EC 1.3.1.9). Catalysed by enoyl-[acyl-carrier protein] reductase I: fabI.
- Links Stearoyl-CoA and Oleoyl-CoA. Stearoyl-CoA + 2 Ferrocytochrome b5 + Oxygen + 2 H+ <=> Oleoyl-CoA + 2 Ferricytochrome b5 + 2 H2O (R02222, EC 1.14.19.1). Catalysed by stearoyl-CoA desaturase (Delta-9 desaturase): FAZ97_11000.

[Modules complete in this genome]
- beta-Oxidation, acyl-CoA synthesis (M00086)
- Fatty acid biosynthesis, initiation (M00082)
- Fatty acid biosynthesis, elongation (M00083)
- beta-Oxidation (M00087)
